LPlantarum (Anna-cell/mimeco): (R)- and (S)-3-hydroxybutanoate biosynthesis (engineered)
Organism: an organism or community that the file does not name
11 reactions and 1 gene.

1. Acetyl-CoA:acetyl-CoA C-acetyltransferase, EC 2.3.1.16, 2.3.1.9
   2 Acetyl-CoA ⇌ CoA + Acetoacetyl-CoA  (cytosol)

2. (R)-3-Hydroxybutanoyl-CoA:NADP+ oxidoreductase, EC 1.1.1.36
   H+ + NADPH + Acetoacetyl-CoA → NADP + (R)-3-Hydroxybutanoyl-CoA  (cytosol)
   Genes: WP_003644334.1

3. (S)-3-Hydroxybutanoyl-CoA:NADP+ oxidoreductase, EC 1.1.1.36
   2 H+ + NADPH + Acetoacetyl-CoA → NADP + 3-Hydroxybutanoyl-CoA  (cytosol)
   Genes: WP_003644334.1

4. 3_Hydroxybutyryl_CoA_reductase, EC 1.1.1.36
   NAD + M_3_Hydroxybutyryl_CoA ⇌ 2 H+ + NADH + Acetoacetyl-CoA  (cytosol)
   Genes: WP_003644334.1

5. butanoyl-CoA:acetyl-CoA C-butanoyltransferase, EC 2.3.1.16, 2.3.1.9
   Acetyl-CoA + Butyryl-CoA ⇌ CoA + 3-Oxohexanoyl-CoA  (cytosol)

6. (3R)-3-Hydroxyacyl-CoA:NADP+ oxidoreductase, EC 1.1.1.36
   H+ + NADPH + 3-Oxohexanoyl-CoA ⇌ NADP + (R)-Hydroxyhexanoyl-CoA  (cytosol)
   Genes: WP_003644334.1

7. (3R)-3-Hydroxyacyl-CoA:NADP+ oxidoreductase, EC 1.1.1.36
   NADP + (R)-3-Hydroxyacyl-CoA ⇌ H+ + NADPH + 3-Oxoacyl-CoA  (cytosol)
   Genes: WP_003644334.1

8. (3R)-3-Hydroxyacyl-CoA:NADP+ oxidoreductase, EC 1.1.1.36
   H+ + NADPH + 3-Oxodecanoyl-CoA ⇌ NADP + (R)-Hydroxydecanoyl-CoA  (cytosol)
   Genes: WP_003644334.1

9. (R)-Hydroxyacyl-CoA:NADP oxidoreductase, EC 1.1.1.36
   H+ + NADPH + 3-Oxododecanoyl-CoA ⇌ NADP + (R)-3-Hydroxydodecanoyl-CoA  (cytosol)
   Genes: WP_003644334.1

10. (3R)-3-Hydroxyacyl-CoA:NADP+ oxidoreductase, EC 1.1.1.36
   H+ + NADPH + 3-Oxotetradecanoyl-CoA ⇌ NADP + (R)-3-hydroxytetradecanoyl-coa  (cytosol)
   Genes: WP_003644334.1

11. (3R)-3-Hydroxyacyl-CoA:NADP+ oxidoreductase, EC 1.1.1.36
   H+ + NADPH + 3-Oxooctanoyl-CoA ⇌ NADP + (R)-Hydroxyoctanoyl-CoA  (cytosol)
   Genes: WP_003644334.1